E. coli iJR904 (bioasp/meneco-pp): Membrane Lipid Metabolism
Organism: an organism or community that the file does not name
28 reactions.
The model file names no subsystems; reactions are grouped by the subsystem or pathway that their identifiers have in BiGG, VMH, KEGG or MetaCyc, so a group may be only a fragment of its pathway.

reaction | equation | compartment | EC | gene rule | PMID
Acyl-CoA dehydrogenase (butanoyl-CoA) | Butanoyl-CoA + FAD <=> FADH2 + Crotonoyl-CoA | cytosol | 1.3.3.6, 1.3.8.1, 1.3.8.7 | - | -
3-hydroxyacyl-CoA dehydratase (3-hydroxybutanoyl-CoA) | (S)-3-Hydroxybutanoyl-CoA <=> H2O + Crotonoyl-CoA | cytosol | 4.2.1.150, 4.2.1.17, 4.2.1.55 | - | -
Acyl-CoA dehydrogenase (hexanoyl-CoA) | FAD + Hexanoyl-CoA (n-C6:0CoA) <=> FADH2 + Trans-Hex-2-enoyl-CoA | cytosol | 1.3.99.3 | - | -
3-hydroxyacyl-CoA dehydratase (3-hydroxyhexanoyl-CoA) | (S)-3-Hydroxyhexanoyl-CoA <=> H2O + Trans-Hex-2-enoyl-CoA | cytosol | 4.2.1.17, 4.2.1.74 | - | -
Acyl-CoA dehydrogenase (octanoyl-CoA) | FAD + Octanoyl-CoA (n-C8:0CoA) <=> Trans-Oct-2-enoyl-CoA + FADH2 | cytosol | 1.3.3.6, 1.3.8.7, 1.3.8.8 | - | -
Acyl-CoA dehydrogenase (decanoyl-CoA) | Decanoyl-CoA (n-C10:0CoA) + FAD <=> FADH2 + Trans-Dec-2-enoyl-CoA | cytosol | 1.3.99.3 | - | -
3-hydroxyacyl-CoA dehydratase (3-hydroxydecanoyl-CoA) | (S)-3-Hydroxydecanoyl-CoA <=> H2O + Trans-Dec-2-enoyl-CoA | cytosol | 4.2.1.17, 4.2.1.74 | - | -
Acyl-CoA dehydrogenase (dodecanoyl-CoA) | Dodecanoyl-CoA (n-C12:0CoA) + FAD <=> FADH2 + Trans-Dodec-2-enoyl-CoA | cytosol | 1.3.3.6, 1.3.8.7, 1.3.8.8 | - | -
3-hydroxyacyl-CoA dehydratase (3-hydroxydodecanoyl-CoA) | (S)-3-Hydroxydodecanoyl-CoA <=> H2O + Trans-Dodec-2-enoyl-CoA | cytosol | 4.2.1.17, 4.2.1.74 | - | -
Acyl-CoA dehydrogenase (tetradecanoyl-CoA) | FAD + Tetradecanoyl-CoA (n-C14:0CoA) <=> FADH2 + Trans-Tetradec-2-enoyl-CoA | cytosol | 1.3.3.6, 1.3.8.7, 1.3.8.8 | - | -
3-hydroxyacyl-CoA dehydratase (3-hydroxytetradecanoyl-CoA) | (S)-3-Hydroxytetradecanoyl-CoA <=> H2O + Trans-Tetradec-2-enoyl-CoA | cytosol | 4.2.1.17, 4.2.1.74 | - | -
Acyl-CoA dehydrogenase (hexadecanoyl-CoA) | FAD + Palmitoyl-CoA (n-C16:0CoA) <=> FADH2 + Trans-Hexadec-2-enoyl-CoA | cytosol | 1.3.3.6, 1.3.8.7, 1.3.8.8 | - | -
3-hydroxyacyl-CoA dehydratase (3-hydroxyhexadecanoyl-CoA) | (S)-3-Hydroxyhexadecanoyl-CoA <=> Trans-Hexadec-2-enoyl-CoA + H2O | cytosol | 4.2.1.17, 4.2.1.74 | - | -
Acyl-CoA dehydrogenase (octadecanoyl-CoA) | FAD + Stearoyl-CoA (n-C18:0CoA) <=> FADH2 + Trans-Octadec-2-enoyl-CoA | cytosol | - | - | -
3-hydroxyacyl-CoA dehydratase (3-hydroxyoctadecanoyl-CoA) | (S)-3-Hydroxyoctadecanoyl-CoA <=> Trans-Octadec-2-enoyl-CoA + H2O | cytosol | 4.2.1.134, 4.2.1.17 | - | -
3-hydroxyacyl-CoA dehydrogenase (acetoacetyl-CoA) | (S)-3-Hydroxybutanoyl-CoA + NAD+ => H+ + Acetoacetyl-CoA + NADH | cytosol | 1.1.1.35 | - | -
3-hydroxyacyl-CoA dehydrogenase (3-oxohexanoyl-CoA) | (S)-3-Hydroxyhexanoyl-CoA + NAD+ => H+ + NADH + 3-Oxohexanoyl-CoA | cytosol | 1.1.1.211, 1.1.1.35 | - | -
3-hydroxyacyl-CoA dehydrogenase (3-oxooctanoyl-CoA) | (S)-3-Hydroxyoctanoyl-CoA + NAD+ => H+ + 3-Oxooctanoyl-CoA + NADH | cytosol | 1.1.1.211, 1.1.1.35 | - | -
3-hydroxyacyl-CoA dehydrogenase (3-oxodecanoyl-CoA) | (S)-3-Hydroxydecanoyl-CoA + NAD+ => H+ + 3-Oxodecanoyl-CoA + NADH | cytosol | 1.1.1.211, 1.1.1.35 | - | -
3-hydroxyacyl-CoA dehydrogenase (3-oxododecanoyl-CoA) | (S)-3-Hydroxydodecanoyl-CoA + NAD+ => H+ + 3-Oxododecanoyl-CoA + NADH | cytosol | 1.1.1.211, 1.1.1.35 | - | -
3-hydroxyacyl-CoA dehydrogenase (3-oxotetradecanoyl-CoA) | (S)-3-Hydroxytetradecanoyl-CoA + NAD+ => H+ + 3-Oxotetradecanoyl-CoA + NADH | cytosol | 1.1.1.211, 1.1.1.35 | - | -
3-hydroxyacyl-CoA dehydrogenase (3-oxohexadecanoyl-CoA) | (S)-3-Hydroxyhexadecanoyl-CoA + NAD+ => H+ + 3-Oxohexadecanoyl-CoA + NADH | cytosol | 1.1.1.211, 1.1.1.35 | - | -
3-hydroxyacyl-CoA dehydrogenase (3-oxooctadecanoyl-CoA) | (S)-3-Hydroxyoctadecanoyl-CoA + NAD+ => H+ + 3oodcoa + NADH | cytosol | 1.1.1.35 | - | -
Acetyl-CoA ACP transacylase | ACP + Acetyl-CoA <=> Acetyl-ACP + CoA | cytosol | 2.3.1.-, 2.3.1.179, 2.3.1.180 | - | -
Beta-ketoacyl-ACP synthase | Acetyl-ACP + H+ + Malonyl-[acyl-carrier protein] => CO2 + ACP + Acetoacetyl-ACP | cytosol | 2.3.1.-, 2.3.1.179, 2.3.1.180 | - | -
Malonyl-CoA-ACP transacylase | ACP + Malonyl CoA C24H33N7O19P3S <=> Malonyl-[acyl-carrier protein] + CoA | cytosol | 2.3.1.-, 2.3.1.0, 2.3.1.39 | - | -
Beta-ketoacyl-ACP synthase (2) | Acetyl-CoA + H+ + Malonyl-[acyl-carrier protein] => CO2 + CoA + Acetoacetyl-ACP | cytosol | 2.3.1.180 | - | -
Malonyl-ACP decarboxylase | H+ + Malonyl-[acyl-carrier protein] => CO2 + Acetyl-ACP | cytosol | 2.3.1, 4.1.1.87 | - | -